One subsystem of Latilactobacillus_curvatus_ELA204098_testmultiplegenomes (TheMEMOLab/SalmonMicrobialGenomeAtlas_SMGA), a genome-scale metabolic model of Latilactobacillus curvatus: 10 reactions and 9 genes.
The model file names no subsystems; reactions are grouped by the subsystem or pathway that their identifiers have in BiGG, VMH, KEGG or MetaCyc, so a group may be only a fragment of its pathway.

1. ATP D ribose 5 phosphotransferase, EC 2.7.1.15
   ATP + D-Ribose => ADP + H+ + Alpha-D-Ribose 5-phosphate  (cytosol)
   Genes: Latilactobacillus_curvatus_ELA204098__testmultiplegenomes.RAST.CDS.1153

2. ATP D ribose 5 phosphate diphosphotransferase, EC 2.7.6.1
   ATP + Alpha-D-Ribose 5-phosphate <=> H+ + AMP + 5-Phospho-alpha-D-ribose 1-diphosphate  (cytosol)
   Genes: Latilactobacillus_curvatus_ELA204098__testmultiplegenomes.RAST.CDS.912

3. D ribose 5 phosphate aldose ketose isomerase, EC 5.3.1.6
   Alpha-D-Ribose 5-phosphate <=> D-Ribulose 5-phosphate  (cytosol)
   Genes: Latilactobacillus_curvatus_ELA204098__testmultiplegenomes.RAST.CDS.253

4. D Ribulose 5 phosphate 3 epimerase, EC 5.1.3.1
   D-Ribulose 5-phosphate <=> D-Xylulose 5-phosphate  (cytosol)
   Genes: Latilactobacillus_curvatus_ELA204098__testmultiplegenomes.RAST.CDS.518

5. D Xylulose 5 phosphate D glyceraldehyde 3 phosphate lyase adding phosphate acetyl phosphate forming, EC 4.1.2.22, 4.1.2.9
   Phosphate + D-Xylulose 5-phosphate => H2O + Acetyl phosphate + Glyceraldehyde 3-phosphate  (cytosol)
   Genes: Latilactobacillus_curvatus_ELA204098__testmultiplegenomes.RAST.CDS.228

6. ATP D Gluconate 6 phosphotransferase, EC 2.7.1.12
   ATP + D-Gluconate => ADP + H+ + 6-Phospho-D-gluconate  (cytosol)
   Genes: Latilactobacillus_curvatus_ELA204098__testmultiplegenomes.RAST.CDS.232

7. 6 phospho D gluconate NADP plus 2 oxidoreductase decarboxylating, EC 1.1.1.351, 1.1.1.44
   NADP+ + 6-Phospho-D-gluconate => CO2 + NADPH + D-Ribulose 5-phosphate  (cytosol)
   Genes: (Latilactobacillus_curvatus_ELA204098__testmultiplegenomes.RAST.CDS.717 or Latilactobacillus_curvatus_ELA204098__testmultiplegenomes.RAST.CDS.231) or (Latilactobacillus_curvatus_ELA204098__testmultiplegenomes.RAST.CDS.717 or Latilactobacillus_curvatus_ELA204098__testmultiplegenomes.RAST.CDS.231)

8. sedoheptulose 7 phosphate D glyceraldehyde 3 phosphate glyceronetransferase, EC 2.2.1.2
   D-Fructose 6-phosphate + D-Erythrose 4-phosphate => Glyceraldehyde 3-phosphate + Sedoheptulose 7-phosphate  (cytosol)
   Genes: unknown gene

9. 6 Phospho D glucono 1 5 lactone lactonohydrolase, EC 3.1.1.31
   H2O + 6-phospho-D-glucono-1,5-lactone => H+ + 6-Phospho-D-gluconate  (cytosol)
   Genes: Latilactobacillus_curvatus_ELA204098__testmultiplegenomes.RAST.CDS.314

10. R02750, EC 2.7.1.15
   ADP + H+ + 2-Deoxy-D-ribose 5-phosphate <=> ATP + Deoxyribose  (cytosol)
   Genes: Latilactobacillus_curvatus_ELA204098__testmultiplegenomes.RAST.CDS.1153

Genes: Latilactobacillus_curvatus_ELA204098__testmultiplegenomes.RAST.CDS.912, Latilactobacillus_curvatus_ELA204098__testmultiplegenomes.RAST.CDS.1153, Latilactobacillus_curvatus_ELA204098__testmultiplegenomes.RAST.CDS.253, Latilactobacillus_curvatus_ELA204098__testmultiplegenomes.RAST.CDS.717, Latilactobacillus_curvatus_ELA204098__testmultiplegenomes.RAST.CDS.231, Latilactobacillus_curvatus_ELA204098__testmultiplegenomes.RAST.CDS.518, Latilactobacillus_curvatus_ELA204098__testmultiplegenomes.RAST.CDS.228, Latilactobacillus_curvatus_ELA204098__testmultiplegenomes.RAST.CDS.232, Latilactobacillus_curvatus_ELA204098__testmultiplegenomes.RAST.CDS.314

Subsystem: Pentose phosphate pathway